AGORA2 Bifidobacterium longum NCC2705: Drug metabolism
Organism: Bifidobacterium longum NCC2705
4 reactions and 2 genes.

- Chloramphenicol + proton + Nicotinamide adenine dinucleotide phosphate - reduced <=> Water + Nicotinamide adenine dinucleotide phosphate + Nitrosochloramphenicol in the cytosol. Chloramphenicol Microbiota nitroreduction, encoded by 206672.9.48.peg.
- Clonazepam + 3 proton + 3 Nicotinamide adenine dinucleotide phosphate - reduced <=> 7-Aminoclonazepam + 2 Water + 3 Nicotinamide adenine dinucleotide phosphate in the cytosol. Clonazepam Microbiota nitroreduction, encoded by 206672.9.48.peg.
- 5-Fluorocytosine + Water + proton => 5-Fluorouracil + Ammonium in the cytosol. Cytosine Deaminase (5-Fluorocytosine), encoded by 206672.9.11.peg.
- 3 proton + 3 Nicotinamide adenine dinucleotide phosphate - reduced + Nitrazepam, Benzalin, Neozepam <=> 7-Amino Nitrozepam + 2 Water + 3 Nicotinamide adenine dinucleotide phosphate in the cytosol. Nitrazepam Microbiota nitroreduction, encoded by 206672.9.48.peg.